A KEGG organism pathway
Organism: Mycobacterium shigaense (Prokaryotes > Bacteria > Actinomycetota > Mycobacterium) (part 5 of 9)
Projected from a reference pathway through KEGG orthologs, so not all of it need apply to this organism.

## Reaction sequence 62 (genes listed for only part of it)
(6) Hydroxymethylbilane <=> Uroporphyrinogen III. Reaction R03165 (MSG_00459, hemD), as in step 5 of reaction sequence 15.
(7) Uroporphyrinogen III <=> Coproporphyrinogen III. Reaction R03197 (hemE), as in step 6 of reaction sequence 15.
(8) Coproporphyrinogen III <=> Protoporphyrinogen IX. Reaction R03220 or R06895. No gene is listed for this step.
(9) Protoporphyrinogen IX <=> Protoporphyrin. Protoporphyrinogen IX + 3 Oxygen <=> Protoporphyrin + 3 Hydrogen peroxide (R03222, EC 1.3.3.4). Catalysed by protoporphyrinogen/coproporphyrinogen III oxidase: hemY.
(10) Protoporphyrin <=> Heme. Protoporphyrin + Fe2+ <=> Heme + 2 H+ (R00310, EC 4.98.1.1). Catalysed by protoporphyrin/coproporphyrin ferrochelatase: hemH.

## Reaction sequence 63 (genes listed for only part of it)
(1) GTP <=> 2,5-Diamino-6-(5-phospho-D-ribosylamino)pyrimidin-4(3H)-one. GTP + 4 H2O <=> Formate + 2,5-Diamino-6-(5-phospho-D-ribosylamino)pyrimidin-4(3H)-one + 2 Orthophosphate (R00425, EC 3.5.4.25). Catalysed by 3,4-dihydroxy 2-butanone 4-phosphate synthase / GTP cyclohydrolase II: ribA (MSG_02093).
(2) 2,5-Diamino-6-(5-phospho-D-ribosylamino)pyrimidin-4(3H)-one <=> 5-Amino-6-(5'-phosphoribosylamino)uracil. 2,5-Diamino-6-(5-phospho-D-ribosylamino)pyrimidin-4(3H)-one + H2O <=> 5-Amino-6-(5'-phosphoribosylamino)uracil + Ammonia (R03459, EC 3.5.4.26). Catalysed by diaminohydroxyphosphoribosylaminopyrimidine deaminase / 5-amino-6-(5-phosphoribosylamino)uracil reductase: ribD_2 (MSG_02088).
(3) 5-Amino-6-(5'-phosphoribosylamino)uracil <=> 5-Amino-6-(5'-phospho-D-ribitylamino)uracil. 5-Amino-6-(5'-phospho-D-ribitylamino)uracil + NADP+ <=> 5-Amino-6-(5'-phosphoribosylamino)uracil + NADPH + H+ (R03458, EC 1.1.1.193). Catalysed by diaminohydroxyphosphoribosylaminopyrimidine deaminase / 5-amino-6-(5-phosphoribosylamino)uracil reductase: ribD_2.
(4) 5-Amino-6-(5'-phospho-D-ribitylamino)uracil <=> 5-Amino-6-(1-D-ribitylamino)uracil. Reaction R07280. No gene is listed for this step.
(5) New starting compound: D-Ribulose 5-phosphate <=> L-3,4-Dihydroxybutan-2-one 4-phosphate. D-Ribulose 5-phosphate <=> L-3,4-Dihydroxybutan-2-one 4-phosphate + Formate (R07281, EC 4.1.99.12). Catalysed by 3,4-dihydroxy 2-butanone 4-phosphate synthase / GTP cyclohydrolase II: ribA.
(6) 5-Amino-6-(1-D-ribitylamino)uracil + L-3,4-Dihydroxybutan-2-one 4-phosphate <=> 6,7-Dimethyl-8-(D-ribityl)lumazine. 5-Amino-6-(1-D-ribitylamino)uracil + L-3,4-Dihydroxybutan-2-one 4-phosphate <=> 6,7-Dimethyl-8-(D-ribityl)lumazine + 2 H2O + Orthophosphate (R04457, EC 2.5.1.78). Catalysed by 6,7-dimethyl-8-ribityllumazine synthase: ribH (MSG_02094).
(7) 6,7-Dimethyl-8-(D-ribityl)lumazine <=> Riboflavin. 2 6,7-Dimethyl-8-(D-ribityl)lumazine <=> Riboflavin + 5-Amino-6-(1-D-ribitylamino)uracil (R00066, EC 2.5.1.9). Catalysed by riboflavin synthase: ribE (MSG_02091).
(8) Riboflavin <=> FMN. ATP + Riboflavin <=> ADP + FMN (R00549, EC 2.7.1.26). Catalysed by riboflavin kinase / FMN adenylyltransferase: ribF (MSG_01743).
(9) FMN <=> FAD. ATP + FMN <=> Diphosphate + FAD (R00161, EC 2.7.7.2). Catalysed by riboflavin kinase / FMN adenylyltransferase: ribF.

## Reaction sequence 64 (genes listed for only part of it)
(1) Chorismate <=> Isochorismate (R01717, EC 5.4.4.2). Catalysed by isochorismate synthase: entC (MSG_01258).
(2) Isochorismate <=> 2-Succinyl-5-enolpyruvyl-6-hydroxy-3-cyclohexene-1-carboxylate. Isochorismate + 2-Oxoglutarate <=> 2-Succinyl-5-enolpyruvyl-6-hydroxy-3-cyclohexene-1-carboxylate + CO2 (R08165, EC 2.2.1.9). Catalysed by 2-succinyl-5-enolpyruvyl-6-hydroxy-3-cyclohexene-1-carboxylate synthase: menD (MSG_00782).
(3) 2-Succinyl-5-enolpyruvyl-6-hydroxy-3-cyclohexene-1-carboxylate <=> (1R,6R)-6-Hydroxy-2-succinylcyclohexa-2,4-diene-1-carboxylate. Reaction R08166. No gene is listed for this step.
(4) (1R,6R)-6-Hydroxy-2-succinylcyclohexa-2,4-diene-1-carboxylate <=> 2-Succinylbenzoate. 2-Succinylbenzoate + H2O <=> (1R,6R)-6-Hydroxy-2-succinylcyclohexa-2,4-diene-1-carboxylate (R04031, EC 4.2.1.113). Catalysed by o-succinylbenzoate synthase: menC (MSG_00779).
(5) 2-Succinylbenzoate <=> 2-Succinylbenzoyl-CoA. ATP + 2-Succinylbenzoate + CoA <=> AMP + Diphosphate + 2-Succinylbenzoyl-CoA (R04030, EC 6.2.1.26). Catalysed by o-succinylbenzoate---CoA ligase: menE (MSG_00767).
(6) 2-Succinylbenzoyl-CoA <=> 1,4-Dihydroxy-2-naphthoyl-CoA. 2-Succinylbenzoyl-CoA <=> 1,4-Dihydroxy-2-naphthoyl-CoA + H2O (R07263, EC 4.1.3.36). Catalysed by naphthoate synthase: menB (MSG_00773).
(7) 1,4-Dihydroxy-2-naphthoyl-CoA <=> 1,4-Dihydroxy-2-naphthoate. 1,4-Dihydroxy-2-naphthoyl-CoA + H2O <=> 1,4-Dihydroxy-2-naphthoate + CoA (R07262, EC 3.1.2.28). Catalysed by 1,4-dihydroxy-2-naphthoyl-CoA hydrolase: MSG_02617.
(8) 1,4-Dihydroxy-2-naphthoate + all-trans-Polyprenyl diphosphate <=> Demethylmenaquinol. all-trans-Polyprenyl diphosphate + 1,4-Dihydroxy-2-naphthoate <=> Demethylmenaquinol + Diphosphate + CO2 (R10757, EC 2.5.1.74). Catalysed by 1,4-dihydroxy-2-naphthoate polyprenyltransferase: menA (MSG_00758).
(9) Demethylmenaquinol <=> Menaquinol. Demethylmenaquinol + S-Adenosyl-L-methionine <=> Menaquinol + S-Adenosyl-L-homocysteine (R09736, EC 2.1.1.163). Catalysed by demethylmenaquinone methyltransferase / 2-methoxy-6-polyprenyl-1,4-benzoquinol methylase: menG_1 (MSG_00786), ubiE_1 (MSG_01087).

## Reaction sequence 65 (genes listed for only part of it)
(1) Phosphoenolpyruvate + D-Erythrose 4-phosphate <=> 2-Dehydro-3-deoxy-D-arabino-heptonate 7-phosphate. Phosphoenolpyruvate + D-Erythrose 4-phosphate + H2O <=> 2-Dehydro-3-deoxy-D-arabino-heptonate 7-phosphate + Orthophosphate (R01826, EC 2.5.1.54). Catalysed by 3-deoxy-7-phosphoheptulonate synthase: aroG (MSG_03069).
(2) 2-Dehydro-3-deoxy-D-arabino-heptonate 7-phosphate <=> 3-Dehydroquinate. 2-Dehydro-3-deoxy-D-arabino-heptonate 7-phosphate <=> 3-Dehydroquinate + Orthophosphate (R03083, EC 4.2.3.4). Catalysed by 3-dehydroquinate synthase: aroB (MSG_02004).
(3) 3-Dehydroquinate <=> 3-Dehydroshikimate. 3-Dehydroquinate <=> 3-Dehydroshikimate + H2O (R03084, EC 4.2.1.10). Catalysed by 3-dehydroquinate dehydratase II: aroQ (MSG_02005).
(4) 3-Dehydroshikimate <=> Shikimate. Reaction R02413. No gene is listed for this step.
(5) Shikimate <=> Shikimate 3-phosphate. ATP + Shikimate <=> ADP + Shikimate 3-phosphate (R02412, EC 2.7.1.71). Catalysed by shikimate kinase: aroK_1 (MSG_02003).
(6) Shikimate 3-phosphate <=> 5-O-(1-Carboxyvinyl)-3-phosphoshikimate. Phosphoenolpyruvate + Shikimate 3-phosphate <=> Orthophosphate + 5-O-(1-Carboxyvinyl)-3-phosphoshikimate (R03460, EC 2.5.1.19). Catalysed by 3-phosphoshikimate 1-carboxyvinyltransferase: aroA (MSG_01230).
(7) 5-O-(1-Carboxyvinyl)-3-phosphoshikimate <=> Chorismate. 5-O-(1-Carboxyvinyl)-3-phosphoshikimate <=> Chorismate + Orthophosphate (R01714, EC 4.2.3.5). Catalysed by chorismate synthase: aroC (MSG_02002).

## Reaction sequence 66
(1) Chorismate <=> Anthranilate. Chorismate + Ammonia <=> Anthranilate + Pyruvate + H2O (R00985, EC 4.1.3.27). Catalysed by anthranilate synthase component I: trpE (MSG_02268). Alternatively: Chorismate + L-Glutamine <=> Anthranilate + Pyruvate + L-Glutamate (R00986, EC 4.1.3.27). Catalysed by anthranilate synthase component I: trpE.
(2) Anthranilate <=> N-(5-Phospho-D-ribosyl)anthranilate. N-(5-Phospho-D-ribosyl)anthranilate + Diphosphate <=> Anthranilate + 5-Phospho-alpha-D-ribose 1-diphosphate (R01073, EC 2.4.2.18). Catalysed by anthranilate phosphoribosyltransferase: trpD (MSG_03084).
(3) N-(5-Phospho-D-ribosyl)anthranilate <=> 1-(2-Carboxyphenylamino)-1-deoxy-D-ribulose 5-phosphate (R03509, EC 5.3.1.24). Catalysed by phosphoribosyl isomerase A: priA_2.
(4) 1-(2-Carboxyphenylamino)-1-deoxy-D-ribulose 5-phosphate <=> Indoleglycerol phosphate. 1-(2-Carboxyphenylamino)-1-deoxy-D-ribulose 5-phosphate <=> Indoleglycerol phosphate + CO2 + H2O (R03508, EC 4.1.1.48). Catalysed by indole-3-glycerol phosphate synthase: trpC (MSG_02270).
(5) Indoleglycerol phosphate <=> L-Tryptophan. L-Serine + Indoleglycerol phosphate <=> L-Tryptophan + D-Glyceraldehyde 3-phosphate + H2O (R02722, EC 4.2.1.20). Catalysed by tryptophan synthase alpha chain: trpA (MSG_02272); tryptophan synthase beta chain: trpB (MSG_02271).

## Reaction sequence 67
(1) L-Glutamine <=> Carbamoyl phosphate. Reaction R00575 (carB, carA), as in step 2 of reaction sequence 25.
(2) Carbamoyl phosphate <=> N-Carbamoyl-L-aspartate. Carbamoyl phosphate + L-Aspartate <=> Orthophosphate + N-Carbamoyl-L-aspartate (R01397, EC 2.1.3.2). Catalysed by aspartate carbamoyltransferase catalytic subunit: pyrB (MSG_02064).
(3) N-Carbamoyl-L-aspartate <=> (S)-Dihydroorotate. (S)-Dihydroorotate + H2O <=> N-Carbamoyl-L-aspartate (R01993, EC 3.5.2.3). Catalysed by dihydroorotase: pyrC (MSG_02065).
(4) (S)-Dihydroorotate <=> Orotate. (S)-Dihydroorotate + Quinone <=> Orotate + Hydroquinone (R01868, EC 1.3.5.2). Catalysed by dihydroorotate dehydrogenase: pyrD (MSG_03014).
(5) Orotate + 5-Phospho-alpha-D-ribose 1-diphosphate <=> Orotidine 5'-phosphate. Orotidine 5'-phosphate + Diphosphate <=> Orotate + 5-Phospho-alpha-D-ribose 1-diphosphate (R01870, EC 2.4.2.10). Catalysed by orotate phosphoribosyltransferase: pyrE (MSG_00570).
(6) Orotidine 5'-phosphate <=> UMP. Orotidine 5'-phosphate <=> UMP + CO2 (R00965, EC 4.1.1.23). Catalysed by orotidine-5'-phosphate decarboxylase: pyrF (MSG_02069).

## Reaction sequence 68
(1) 5-Amino-6-(1-D-ribitylamino)uracil <=> 5-Amino-5-(4-hydroxybenzyl)-6-(D-ribitylimino)-5,6-dihydrouracil. 5-Amino-6-(1-D-ribitylamino)uracil + L-Tyrosine + S-Adenosyl-L-methionine <=> 5-Amino-5-(4-hydroxybenzyl)-6-(D-ribitylimino)-5,6-dihydrouracil + Iminoglycine + L-Methionine + 5'-Deoxyadenosine (R12161, EC 2.5.1.147). Catalysed by FO synthase: fbiC (MSG_03833).
(2) 5-Amino-5-(4-hydroxybenzyl)-6-(D-ribitylimino)-5,6-dihydrouracil <=> 7,8-Didemethyl-8-hydroxy-5-deazariboflavin. 5-Amino-5-(4-hydroxybenzyl)-6-(D-ribitylimino)-5,6-dihydrouracil + S-Adenosyl-L-methionine <=> 7,8-Didemethyl-8-hydroxy-5-deazariboflavin + Ammonia + L-Methionine + 5'-Deoxyadenosine (R12162, EC 4.3.1.32). Catalysed by FO synthase: fbiC.
(3) New starting compound: (2S)-2-Phospholactate <=> (2S)-Lactyl-2-diphospho-5'-guanosine. (2S)-2-Phospholactate + GTP <=> (2S)-Lactyl-2-diphospho-5'-guanosine + Diphosphate (R09397, EC 2.7.7.68). Catalysed by 2-phospho-L-lactate/phosphoenolpyruvate guanylyltransferase: cofC (MSG_01590).
(4) (2S)-Lactyl-2-diphospho-5'-guanosine + 7,8-Didemethyl-8-hydroxy-5-deazariboflavin <=> Coenzyme F420-0. 7,8-Didemethyl-8-hydroxy-5-deazariboflavin + (2S)-Lactyl-2-diphospho-5'-guanosine <=> Coenzyme F420-0 + GMP (R09398, EC 2.7.8.28). Catalysed by LPPG:FO 2-phospho-L-lactate transferase: cofD (MSG_01181).
(5) Coenzyme F420-0 <=> Coenzyme F420-1. Coenzyme F420-0 + GTP + L-Glutamate <=> Coenzyme F420-1 + GDP + Orthophosphate (R09399, EC 6.3.2.31). Catalysed by dehydro coenzyme F420 reductase / coenzyme F420-0:L-glutamate ligase / coenzyme F420-1:gamma-L-glutamate ligase: fbiB (MSG_01180).
(6) Coenzyme F420-1 <=> Coenzyme F420. Coenzyme F420-1 + GTP + L-Glutamate <=> Coenzyme F420 + GDP + Orthophosphate (R09400, EC 6.3.2.34). Catalysed by dehydro coenzyme F420 reductase / coenzyme F420-0:L-glutamate ligase / coenzyme F420-1:gamma-L-glutamate ligase: fbiB.

## Reaction sequence 69 (genes listed for only part of it)
(1) Sulfur-carrier protein <=> Adenylyl-[sulfur-carrier protein]. Reaction R07459. No gene is listed for this step.
(2) Adenylyl-[sulfur-carrier protein] <=> Thiocarboxy-[sulfur-carrier protein]. Reaction R07461. No gene is listed for this step.
(3) New starting compound: Glycine <=> Iminoglycine. Glycine + Oxygen <=> Iminoglycine + Hydrogen peroxide (R07463, EC 1.4.3.19). Catalysed by glycine oxidase: thiO (MSG_00617).
(4) 1-Deoxy-D-xylulose 5-phosphate + Iminoglycine + Thiocarboxy-[sulfur-carrier protein] <=> 2-[(2R,5Z)-2-Carboxy-4-methylthiazol-5(2H)-ylidene]ethyl phosphate. 1-Deoxy-D-xylulose 5-phosphate + Iminoglycine + Thiocarboxy-[sulfur-carrier protein] <=> 2-[(2R,5Z)-2-Carboxy-4-methylthiazol-5(2H)-ylidene]ethyl phosphate + Sulfur-carrier protein + 2 H2O (R10247, EC 2.8.1.10). Catalysed by thiazole synthase: thiG (MSG_00619).
(5) 2-[(2R,5Z)-2-Carboxy-4-methylthiazol-5(2H)-ylidene]ethyl phosphate <=> 2-(2-Carboxy-4-methylthiazol-5-yl)ethyl phosphate. Reaction R09977. No gene is listed for this step.
(6) New starting compound: Aminoimidazole ribotide <=> 4-Amino-2-methyl-5-(phosphooxymethyl)pyrimidine. Aminoimidazole ribotide + S-Adenosyl-L-methionine <=> 4-Amino-2-methyl-5-(phosphooxymethyl)pyrimidine + 5'-Deoxyadenosine + L-Methionine + Formate + CO (R03472, EC 4.1.99.17). Catalysed by phosphomethylpyrimidine synthase: thiC (MSG_00632).
(7) 4-Amino-2-methyl-5-(phosphooxymethyl)pyrimidine <=> 4-Amino-5-hydroxymethyl-2-methylpyrimidine diphosphate. ATP + 4-Amino-2-methyl-5-(phosphooxymethyl)pyrimidine <=> ADP + 4-Amino-5-hydroxymethyl-2-methylpyrimidine diphosphate (R04509, EC 2.7.4.7). Catalysed by hydroxymethylpyrimidine/phosphomethylpyrimidine kinase: thiD (MSG_00631).
(8) 4-Amino-5-hydroxymethyl-2-methylpyrimidine diphosphate + 2-(2-Carboxy-4-methylthiazol-5-yl)ethyl phosphate <=> Thiamin monophosphate. 4-Amino-5-hydroxymethyl-2-methylpyrimidine diphosphate + 2-(2-Carboxy-4-methylthiazol-5-yl)ethyl phosphate <=> Thiamin monophosphate + Diphosphate + CO2 (R10712, EC 2.5.1.3). Catalysed by thiamine-phosphate pyrophosphorylase: thiE (MSG_00616).
(9) Thiamin monophosphate <=> Thiamin diphosphate. ATP + Thiamin monophosphate <=> ADP + Thiamin diphosphate (R00617, EC 2.7.4.16). Catalysed by thiamine-monophosphate kinase: thiL (MSG_01594).

## Reaction sequence 70 (genes listed for only part of it)
(1) L-Leucine <=> 4-Methyl-2-oxopentanoate. L-Leucine + 2-Oxoglutarate <=> 4-Methyl-2-oxopentanoate + L-Glutamate (R01090, EC 2.6.1.42). Catalysed by branched-chain amino acid aminotransferase: ilvE.
(2) 4-Methyl-2-oxopentanoate + Enzyme N6-(lipoyl)lysine => [Dihydrolipoyllysine-residue (2-methylpropanoyl)transferase] S-(3-methylbutanoyl)dihydrolipoyllysine. Reaction R07601 then R07602. No gene is listed for this step.
(3) [Dihydrolipoyllysine-residue (2-methylpropanoyl)transferase] S-(3-methylbutanoyl)dihydrolipoyllysine <=> 3-Methylbutanoyl-CoA + Enzyme N6-(dihydrolipoyl)lysine. Reaction R04097. No gene is listed for this step.
(4) Enzyme N6-(dihydrolipoyl)lysine <=> Enzyme N6-(lipoyl)lysine. Reaction R07618 (lpdC), as in step 6 of reaction sequence 4.
(5) From the product of step 3: 3-Methylbutanoyl-CoA <=> 3-Methylcrotonyl-CoA. 3-Methylbutanoyl-CoA + FAD <=> 3-Methylcrotonyl-CoA + FADH2 (R04095, EC 1.3.8.7). Catalysed by acyl-CoA dehydrogenase: MSG_00034, MSG_00141, fadE1, MSG_00313, fadE4, MSG_01376, fadE23, MSG_02031, MSG_02033, fadE13, MSG_04282, MSG_04810.
(6) 3-Methylcrotonyl-CoA <=> 3-Methylglutaconyl-CoA. ATP + 3-Methylcrotonyl-CoA + HCO3- <=> ADP + Orthophosphate + 3-Methylglutaconyl-CoA (R04138, EC 6.4.1.4). Catalysed by 3-methylcrotonyl-CoA carboxylase alpha subunit: accA1 (MSG_03513); 3-methylcrotonyl-CoA carboxylase beta subunit: accD1 (MSG_03514).
(7) 3-Methylglutaconyl-CoA <=> (S)-3-Hydroxy-3-methylglutaryl-CoA. Reaction R02085. No gene is listed for this step.
(8) (S)-3-Hydroxy-3-methylglutaryl-CoA <=> Acetoacetate. (S)-3-Hydroxy-3-methylglutaryl-CoA <=> Acetyl-CoA + Acetoacetate (R01360, EC 4.1.3.4). Catalysed by hydroxymethylglutaryl-CoA lyase: MSG_01378.

## Reaction sequence 71 (genes listed for only part of it)
(1) D-Glucose 1-phosphate <=> ADP-glucose. Reaction R00948 (glgC), as in step 3 of reaction sequence 44.
(2) ADP-glucose <=> Amylose. Reaction R02421. No gene is listed for this step.
(3) Amylose <=> Starch. Reaction R02110 (glgB, MSG_01545), as in step 5 of reaction sequence 44.
(4) Starch <=> Maltodextrin. Starch + n H2O <=> (n+1) Maltodextrin (R11261, EC 3.2.1.68). Catalysed by isoamylase: glgX_1 (MSG_01316), glgX_2 (MSG_02235).
(5) Maltodextrin <=> 1-alpha-D-[(1->4)-alpha-D-Glucosyl](n-1)-alpha-D-glucopyranoside (R01824, EC 5.4.99.15). Catalysed by (1->4)-alpha-D-glucan 1-alpha-D-glucosylmutase: treY (MSG_02234).
(6) 1-alpha-D-[(1->4)-alpha-D-Glucosyl](n-1)-alpha-D-glucopyranoside <=> alpha,alpha-Trehalose. 1-alpha-D-[(1->4)-alpha-D-Glucosyl](n-1)-alpha-D-glucopyranoside + H2O <=> alpha,alpha-Trehalose + Maltodextrin (R11256, EC 3.2.1.141). Catalysed by maltooligosyltrehalose trehalohydrolase: treZ (MSG_02233).

## Reaction sequence 72 (genes listed for only part of it)
(1) GTP <=> (8S)-3',8-Cyclo-7,8-dihydroguanosine 5'-triphosphate. GTP + S-Adenosyl-L-methionine + Reduced acceptor <=> (8S)-3',8-Cyclo-7,8-dihydroguanosine 5'-triphosphate + 5'-Deoxyadenosine + L-Methionine + Acceptor (R09394, EC 4.1.99.22). Catalysed by GTP 3',8-cyclase: moaA2 (MSG_04179).
(2) (8S)-3',8-Cyclo-7,8-dihydroguanosine 5'-triphosphate <=> Precursor Z. (8S)-3',8-Cyclo-7,8-dihydroguanosine 5'-triphosphate + H2O <=> Precursor Z + Diphosphate (R11372, EC 4.6.1.17). Catalysed by cyclic pyranopterin monophosphate synthase: moaC2 (MSG_04184).
(3) Precursor Z <=> Molybdopterin. Precursor Z + 2 Thiocarboxy-[sulfur-carrier protein] <=> Molybdopterin + 2 Sulfur-carrier protein (R09395, EC 2.8.1.12). Catalysed by molybdopterin synthase catalytic subunit: moaE2_2 (MSG_04182).
(4) Molybdopterin <=> Adenylated molybdopterin. Reaction R09726. No gene is listed for this step.
(5) Adenylated molybdopterin <=> Molybdoenzyme molybdenum cofactor. Adenylated molybdopterin + Molybdate <=> Molybdoenzyme molybdenum cofactor + AMP + H2O (R09735, EC 2.10.1.1). Catalysed by molybdopterin molybdotransferase: moaE2_1 (MSG_00651), moeA1 (MSG_04055).

## Reaction sequence 73
(1) Chorismate <=> Prephenate (R01715, EC 5.4.99.5). Catalysed by chorismate mutase: MSG_02672, MSG_04090.
(2) Prephenate <=> Phenylpyruvate. Prephenate <=> Phenylpyruvate + H2O + CO2 (R01373, EC 4.2.1.51). Catalysed by prephenate dehydratase: pheA (MSG_04898).
(3) Phenylpyruvate <=> L-Phenylalanine. L-Phenylalanine + 2-Oxoglutarate <=> Phenylpyruvate + L-Glutamate (R00694, EC 2.6.1.9). Catalysed by histidinol-phosphate aminotransferase: hisC, MSG_03136, pat.

## Reaction sequence 74
(1) Chorismate <=> Prephenate. Reaction R01715 (MSG_02672, MSG_04090), as in step 1 of reaction sequence 73.
(2) Prephenate <=> 3-(4-Hydroxyphenyl)pyruvate. Prephenate + NAD+ <=> 3-(4-Hydroxyphenyl)pyruvate + CO2 + NADH + H+ (R01728, EC 1.3.1.12). Catalysed by prephenate dehydrogenase: tyrA (MSG_04797).
(3) 3-(4-Hydroxyphenyl)pyruvate <=> L-Tyrosine. L-Tyrosine + 2-Oxoglutarate <=> 3-(4-Hydroxyphenyl)pyruvate + L-Glutamate (R00734, EC 2.6.1.9). Catalysed by histidinol-phosphate aminotransferase: hisC, MSG_03136, pat.

## Reaction sequence 75 (genes listed for only part of it)
(1) L-Methionine <=> S-Adenosyl-L-methionine. Orthophosphate + Diphosphate + S-Adenosyl-L-methionine <=> ATP + L-Methionine + H2O (R00177, EC 2.5.1.6). Catalysed by S-adenosylmethionine synthetase: metK (MSG_02074).
(2) S-Adenosyl-L-methionine <=> S-Adenosyl-L-homocysteine. Reaction R04858. No gene is listed for this step.
(3) S-Adenosyl-L-homocysteine <=> L-Homocysteine. S-Adenosyl-L-homocysteine + H2O <=> Adenosine + L-Homocysteine (R00192, EC 3.13.2.1). Catalysed by adenosylhomocysteinase: ahcY (MSG_01194).
(4) L-Serine + L-Homocysteine <=> L-Cystathionine. Reaction R01290 (cbs), as in step 1 of reaction sequence 56.

## Reaction sequence 76 (genes listed for only part of it)
(1) Tetrahydrofolate <=> 5,10-Methylenetetrahydrofolate. 5,10-Methylenetetrahydrofolate + Glycine + H2O <=> Tetrahydrofolate + L-Serine (R00945, EC 2.1.2.1). Catalysed by glycine hydroxymethyltransferase: glyA (MSG_03934).
(2) 5,10-Methylenetetrahydrofolate <=> 5,10-Methenyltetrahydrofolate. 5,10-Methylenetetrahydrofolate + NADP+ <=> 5,10-Methenyltetrahydrofolate + NADPH (R01220, EC 1.5.1.5). Catalysed by methylenetetrahydrofolate dehydrogenase (NADP+) / methenyltetrahydrofolate cyclohydrolase: folD (MSG_01077).
(3) 5,10-Methenyltetrahydrofolate <=> 10-Formyltetrahydrofolate. 5,10-Methenyltetrahydrofolate + H2O <=> 10-Formyltetrahydrofolate + H+ (R01655, EC 3.5.4.9). Catalysed by methylenetetrahydrofolate dehydrogenase (NADP+) / methenyltetrahydrofolate cyclohydrolase: folD.
(4) 10-Formyltetrahydrofolate <=> Tetrahydrofolate. Reaction R00943. No gene is listed for this step.

## Reaction sequence 77 (genes listed for only part of it)
(1) Pyruvate <=> (R)-2-Methylmalate. Reaction R07399. No gene is listed for this step.
(2) (R)-2-Methylmalate <=> 2-Methylmaleate. (R)-2-Methylmalate <=> 2-Methylmaleate + H2O (R03896, EC 4.2.1.35). Catalysed by 3-isopropylmalate/(R)-2-methylmalate dehydratase large subunit: leuC_1, leuC1, leuC_2, leuC_3; 3-isopropylmalate/(R)-2-methylmalate dehydratase small subunit: leuD_1, leuD_2, leuD_3, leuD_4.
(3) 2-Methylmaleate <=> D-erythro-3-Methylmalate. 2-Methylmaleate + H2O <=> D-erythro-3-Methylmalate (R03898, EC 4.2.1.35). Catalysed by 3-isopropylmalate/(R)-2-methylmalate dehydratase large subunit: leuC_1, leuC1, leuC_2, leuC_3; 3-isopropylmalate/(R)-2-methylmalate dehydratase small subunit: leuD_1, leuD_2, leuD_3, leuD_4.
(4) D-erythro-3-Methylmalate <=> 2-Oxobutanoate. 2-Oxobutanoate + CO2 + NADH + H+ <=> D-erythro-3-Methylmalate + NAD+ (R00994, EC 1.1.1.85). Catalysed by 3-isopropylmalate dehydrogenase: leuB.

## Reaction sequence 78 (genes listed for only part of it)
(1) 5-(2-Hydroxyethyl)-4-methylthiazole <=> 4-Methyl-5-(2-phosphooxyethyl)thiazole. Reaction R04448. No gene is listed for this step.
(2) New starting compound: 4-Amino-5-hydroxymethyl-2-methylpyrimidine <=> 4-Amino-2-methyl-5-(phosphooxymethyl)pyrimidine. ATP + 4-Amino-5-hydroxymethyl-2-methylpyrimidine <=> ADP + 4-Amino-2-methyl-5-(phosphooxymethyl)pyrimidine (R03471, EC 2.7.1.49). Catalysed by hydroxymethylpyrimidine/phosphomethylpyrimidine kinase: thiD.
(3) 4-Amino-2-methyl-5-(phosphooxymethyl)pyrimidine <=> 4-Amino-5-hydroxymethyl-2-methylpyrimidine diphosphate. Reaction R04509 (thiD), as in step 7 of reaction sequence 69.
(4) 4-Amino-5-hydroxymethyl-2-methylpyrimidine diphosphate + 4-Methyl-5-(2-phosphooxyethyl)thiazole <=> Thiamin monophosphate. 4-Amino-5-hydroxymethyl-2-methylpyrimidine diphosphate + 4-Methyl-5-(2-phosphooxyethyl)thiazole <=> Diphosphate + Thiamin monophosphate (R03223, EC 2.5.1.3). Catalysed by thiamine-phosphate pyrophosphorylase: thiE.

## Reaction sequence 79 (genes listed for only part of it)
(1) Sedoheptulose 7-phosphate <=> D-glycero-alpha-D-manno-Heptose 7-phosphate (R09769, EC 5.3.1.28). Catalysed by D-sedoheptulose 7-phosphate isomerase: gmhA (MSG_04046).
(2) D-glycero-alpha-D-manno-Heptose 7-phosphate <=> D-glycero-alpha-D-manno-Heptose 1,7-bisphosphate. D-glycero-alpha-D-manno-Heptose 7-phosphate + ATP <=> D-glycero-alpha-D-manno-Heptose 1,7-bisphosphate + ADP (R09770, EC 2.7.1.168). Catalysed by D-glycero-alpha-D-manno-heptose-7-phosphate kinase: MSG_04047.
(3) D-glycero-alpha-D-manno-Heptose 1,7-bisphosphate <=> D-glycero-alpha-D-manno-Heptose 1-phosphate. D-glycero-alpha-D-manno-Heptose 1,7-bisphosphate + H2O <=> D-glycero-alpha-D-manno-Heptose 1-phosphate + Orthophosphate (R09771, EC 3.1.3.83). Catalysed by D-glycero-D-manno-heptose 1,7-bisphosphate phosphatase: gmhB (MSG_04045).
(4) D-glycero-alpha-D-manno-Heptose 1-phosphate <=> GDP-D-glycero-alpha-D-manno-heptose. Reaction R09772. No gene is listed for this step.

## Reaction sequence 80 (genes listed for only part of it)
(1) Putrescine <=> N-Acetylputrescine. Reaction R01156. No gene is listed for this step.
(2) N-Acetylputrescine <=> N4-Acetylaminobutanal. N-Acetylputrescine + H2O + Oxygen <=> N4-Acetylaminobutanal + Ammonia + Hydrogen peroxide (R04025, EC 1.4.3.4). Catalysed by monoamine oxidase: aofH (MSG_01344), MSG_03884.
(3) N4-Acetylaminobutanal <=> 4-Acetamidobutanoate. N4-Acetylaminobutanal + NAD+ + H2O <=> 4-Acetamidobutanoate + NADH + H+ (R05050, EC 1.2.1.3). Catalysed by aldehyde dehydrogenase (NAD+): MSG_00237, MSG_00310, MSG_00415, MSG_03551, MSG_03802, MSG_03871, aldA_2 (MSG_04428).
(4) 4-Acetamidobutanoate <=> 4-Aminobutanoate. Reaction R01987. No gene is listed for this step.

## Reaction sequence 81
(1) Starch <=> D-Glucose 1-phosphate. Starch + Orthophosphate <=> Amylose + D-Glucose 1-phosphate (R02111, EC 2.4.1.1). Catalysed by glycogen phosphorylase: MSG_01462, glgP (MSG_03641); 4-alpha-glucanotransferase: malQ_1 (MSG_00106), malQ_2 (MSG_02552).
(2) D-Glucose 1-phosphate <=> D-Glucose 6-phosphate (R08639, EC 5.4.2.2). Catalysed by phosphoglucomutase: pgm.

## Reaction sequence 82 (genes listed for only part of it)
(1) D-Glucose 1-phosphate <=> CDP-glucose. CTP + D-Glucose 1-phosphate <=> Diphosphate + CDP-glucose (R00956, EC 2.7.7.33). Catalysed by glucose-1-phosphate cytidylyltransferase: rfbF (MSG_02192).
(2) CDP-glucose <=> CDP-4-dehydro-6-deoxy-D-glucose. CDP-glucose <=> CDP-4-dehydro-6-deoxy-D-glucose + H2O (R02426, EC 4.2.1.45). Catalysed by CDP-glucose 4,6-dehydratase: rfbG (MSG_02191).
(3) CDP-4-dehydro-6-deoxy-D-glucose <=> CDP-4-dehydro-3,6-dideoxy-D-glucose. Reaction R03391 or R03392. No gene is listed for this step.
(4) CDP-4-dehydro-3,6-dideoxy-D-glucose <=> CDP-abequose. Reaction R08711. No gene is listed for this step.

## Further reactions
  (25R)-3alpha,7alpha,12alpha-Trihydroxy-5beta-cholestan-26-oyl-CoA <=> (25S)-3alpha,7alpha,12alpha-Trihydroxy-5beta-cholestan-26-oyl-CoA (R08734, EC 5.1.99.4). Catalysed by alpha-methylacyl-CoA racemase: mcr (MSG_03861), far (MSG_04217).
  (25R)-3alpha,7alpha-Dihydroxy-5beta-cholestanoyl-CoA <=> (25S)-3alpha,7alpha-Dihydroxy-5beta-cholestanoyl-CoA (R08739, EC 5.1.99.4). Catalysed by alpha-methylacyl-CoA racemase: mcr, far.
  Obtusifoliol <=> 4alpha-Methyl-5alpha-ergosta-8,14,24(28)-trien-3beta-ol. Obtusifoliol + 3 [Reduced NADPH---hemoprotein reductase] + 3 Oxygen <=> 4alpha-Methyl-5alpha-ergosta-8,14,24(28)-trien-3beta-ol + Formate + 3 [Oxidized NADPH---hemoprotein reductase] + 4 H2O (R05731, EC 1.14.14.154). Catalysed by sterol 14alpha-demethylase: MSG_04432.
  3-Hydroxypropionyl-CoA <=> Propenoyl-CoA. 3-Hydroxypropionyl-CoA <=> Propenoyl-CoA + H2O (R03045, EC 4.2.1.17). Catalysed by enoyl-CoA hydratase: echA17, echA12, echA14, echA8; 3-hydroxyacyl-CoA dehydrogenase / enoyl-CoA hydratase / 3-hydroxybutyryl-CoA epimerase: fadB.
  Propenoyl-CoA <=> Propanoyl-CoA. Propanoyl-CoA + NADP+ <=> Propenoyl-CoA + NADPH + H+ (R00919, EC 1.3.1.-). Catalysed by acrylyl-CoA reductase (NADPH): MSG_01383.
  2-Methylfumaryl-CoA <=> 3-Methylfumaryl-CoA (R09283, EC 5.4.1.3). Catalysed by 2-methylfumaryl-CoA isomerase: MSG_03617.
  Lanosterol <=> 4,4-Dimethyl-5alpha-cholesta-8,14,24-trien-3beta-ol. Lanosterol + 3 [Reduced NADPH---hemoprotein reductase] + 3 Oxygen <=> 4,4-Dimethyl-5alpha-cholesta-8,14,24-trien-3beta-ol + Formate + 3 [Oxidized NADPH---hemoprotein reductase] + 4 H2O (R05640, EC 1.14.14.154). Catalysed by sterol 14alpha-demethylase: MSG_04432.
  OPC8-CoA <=> trans-2-Enoyl-OPC8-CoA. OPC8-CoA + FAD <=> trans-2-Enoyl-OPC8-CoA + FADH2 (R07888, EC 1.3.3.6). Catalysed by acyl-CoA oxidase: MSG_03314.
  3-Oxo-OPC8-CoA <=> OPC6-CoA. OPC6-CoA + Acetyl-CoA <=> CoA + 3-Oxo-OPC8-CoA (R07891, EC 2.3.1.16). Catalysed by acetyl-CoA acyltransferase: MSG_03241, fadA5, fadA6, MSG_01227, ltp1, MSG_03870, MSG_04280.
  OPC6-CoA <=> trans-2-Enoyl-OPC6-CoA. OPC6-CoA + FAD <=> trans-2-Enoyl-OPC6-CoA + FADH2 (R07892, EC 1.3.3.6). Catalysed by acyl-CoA oxidase: MSG_03314.
  3-Oxo-OPC6-CoA <=> OPC4-CoA. OPC4-CoA + Acetyl-CoA <=> CoA + 3-Oxo-OPC6-CoA (R07895, EC 2.3.1.16). Catalysed by acetyl-CoA acyltransferase: MSG_03241, fadA5, fadA6, MSG_01227, ltp1, MSG_03870, MSG_04280.
  OPC4-CoA <=> trans-2-Enoyl-OPC4-CoA. OPC4-CoA + FAD <=> trans-2-Enoyl-OPC4-CoA + FADH2 (R07896, EC 1.3.3.6). Catalysed by acyl-CoA oxidase: MSG_03314.
  3-Oxo-OPC4-CoA <=> (+)-7-Isojasmonic acid CoA. (+)-7-Isojasmonic acid CoA + Acetyl-CoA <=> CoA + 3-Oxo-OPC4-CoA (R07899, EC 2.3.1.16). Catalysed by acetyl-CoA acyltransferase: MSG_03241, fadA5, fadA6, MSG_01227, ltp1, MSG_03870, MSG_04280.
  (2S)-Ethylmalonyl-CoA <=> (2R)-Ethylmalonyl-CoA (R09979, EC 5.1.99.1). Catalysed by methylmalonyl-CoA/ethylmalonyl-CoA epimerase: MSG_03646.

The pathway described above: Metabolic pathways - Mycobacterium shigaense
KEGG pathway mshg01100
